A KEGG organism pathway
Organism: Dehalococcoides mccartyi 195 (Prokaryotes > Bacteria > Chloroflexota > Dehalococcoides)
Genes are placed on KEGG's reference pathway by orthology. The organism may not use every step.

## Reactions
  L-Glutamate <=> Ammonia + 2-Oxoglutarate. L-Glutamate + NADP+ + H2O <=> 2-Oxoglutarate + Ammonia + NADPH + H+ (R00248, EC 1.4.1.13). Catalysed by glutamate synthase (NADPH) small chain: gltA (DET0038).
  L-Glutamine + 2-Oxoglutarate => L-Glutamate. 2 L-Glutamate + NADP+ <=> L-Glutamine + 2-Oxoglutarate + NADPH + H+ (R00114, EC 1.4.1.13). Catalysed by glutamate synthase (NADPH) small chain: gltA.
  L-Glutamate => L-Glutamine. ATP + L-Glutamate + Ammonia <=> ADP + Orthophosphate + L-Glutamine (R00253, EC 6.3.1.2). Catalysed by glutamine synthetase: glnA (DET1123).
  L-Glutamine => Ammonia + L-Glutamate. L-Glutamine + H2O <=> L-Glutamate + Ammonia (R00256, EC 3.5.1.2, 6.3.5.5). Catalysed by carbamoyl-phosphate synthase large subunit: carB (DET1202); carbamoyl-phosphate synthase small subunit: carA (DET1201); phosphoribosylformylglycinamidine synthase subunit PurQ / glutaminase: purQ (DET0378).
  L-Glutamine => Carbamoyl phosphate. 2 ATP + L-Glutamine + HCO3- + H2O <=> 2 ADP + Orthophosphate + L-Glutamate + Carbamoyl phosphate (R00575, EC 6.3.5.5). Catalysed by carbamoyl-phosphate synthase large subunit: carB; carbamoyl-phosphate synthase small subunit: carA.
  L-Glutamine => D-Glucosamine 6-phosphate. L-Glutamine + D-Fructose 6-phosphate <=> L-Glutamate + D-Glucosamine 6-phosphate (R00768, EC 2.6.1.16). Catalysed by glutamine---fructose-6-phosphate transaminase (isomerizing): glmS (DET0531).
  L-Glutamine => 5-Phosphoribosylamine. 5-Phosphoribosylamine + Diphosphate + L-Glutamate <=> L-Glutamine + 5-Phospho-alpha-D-ribose 1-diphosphate + H2O (R01072, EC 2.4.2.14). Catalysed by amidophosphoribosyltransferase: purF (DET1415).
  L-Aspartate => N6-(1,2-Dicarboxyethyl)-AMP. GTP + IMP + L-Aspartate <=> GDP + Orthophosphate + N6-(1,2-Dicarboxyethyl)-AMP (R01135, EC 6.3.4.4). Catalysed by adenylosuccinate synthase: purA (DET0976).
  N6-(1,2-Dicarboxyethyl)-AMP => Fumarate. N6-(1,2-Dicarboxyethyl)-AMP <=> Fumarate + AMP (R01083, EC 4.3.2.2). Catalysed by adenylosuccinate lyase: purB (DET0840).
  L-Aspartate => N-Carbamoyl-L-aspartate. Carbamoyl phosphate + L-Aspartate <=> Orthophosphate + N-Carbamoyl-L-aspartate (R01397, EC 2.1.3.2). Catalysed by aspartate carbamoyltransferase catalytic subunit: pyrB (DET1199).
  L-Aspartate => N-(L-Arginino)succinate. ATP + L-Citrulline + L-Aspartate <=> AMP + Diphosphate + N-(L-Arginino)succinate (R01954, EC 6.3.4.5). Catalysed by argininosuccinate synthase: argG (DET1260).
  N-(L-Arginino)succinate => Fumarate. N-(L-Arginino)succinate <=> Fumarate + L-Arginine (R01086, EC 4.3.2.1). Catalysed by argininosuccinate lyase: argH (DET1261).

## Compounds on the reference map, across all species
Ammonia; Pyruvate; L-Glutamate; 2-Oxoglutarate; Oxaloacetate; L-Alanine; Succinate; L-Aspartate; L-Glutamine; Fumarate; L-Asparagine; Citrate; Carbamoyl phosphate; Succinate semialdehyde; 4-Aminobutanoate; D-Glucosamine 6-phosphate; D-Aspartate; N-Carbamoyl-L-aspartate; 2-Oxoglutaramate; N-Acetyl-L-aspartate; 2-Oxosuccinamate; 5-Phosphoribosylamine; N-(L-Arginino)succinate; N6-(1,2-Dicarboxyethyl)-AMP; (S)-1-Pyrroline-5-carboxylate; N-Acetylaspartylglutamate; beta-Citryl-L-glutamate; N-Acetylaspartylglutamylglutamate

The pathway described above: Alanine, aspartate and glutamate metabolism - Dehalococcoides mccartyi 195
KEGG pathway det00250
Class: Metabolism > Amino acid metabolism

## Related pathways
  Glycolysis / Gluconeogenesis; Citrate cycle (TCA cycle); Arginine biosynthesis; Purine metabolism; Pyrimidine metabolism; Glycine, serine and threonine metabolism; Monobactam biosynthesis; Lysine biosynthesis; Arginine and proline metabolism; Histidine metabolism; beta-Alanine metabolism; D-Amino acid metabolism; Glutathione metabolism; Amino sugar and nucleotide sugar metabolism; Pyruvate metabolism; Glyoxylate and dicarboxylate metabolism; Butanoate metabolism; C5-Branched dibasic acid metabolism; Nicotinate and nicotinamide metabolism; Pantothenate and CoA biosynthesis; Porphyrin metabolism; Nitrogen metabolism
